One subsystem of AGORA2 Escherichia coli O104 H4 str 01 09591, a genome-scale metabolic model of Escherichia coli O104 H4 str 01 09591, version 2.01: 19 reactions and 22 genes.

- N2-Acetyl-L-aminoadipyl-delta-phosphate + NADPH -> N2-Acetyl-L-aminoadipate semialdehyde + NADP+ + phosphate in the cytosol. Lysine biosynthesis AAA pathway 2/AcetylCoA to Lysine, encoded by WP_000799956.1 or HUSEC41_RS19725 or WP_001289162.1. MetaNetX MNXR22677.
- H2O + Lysopine + NADP+ <-> H+ + L-lysine + NADPH + Pyruvate in the cytosol. N2-(D-1-carboxylethyl)-L-lysine:NADP+ oxidoreductase (L-lysine-forming), encoded by WP_001295331.1 or HUSEC41_RS02050.
- H+ + L-lysine -> 1,5-Diaminopentane + CO2 in the cytosol. lysine decarboxylase (EC 4.1.1.18), encoded by (WP_000978647.1 or WP_001295380.1) or HUSEC41_RS23850 or HUSEC41_RS00965. MetaNetX MNXR3346.
- 1,5-Diaminopentane + 2-Oxoglutarate -> L-glutamate + H2O + H+ + Piperideine in the cytosol. Cadaverine aminotranferase, no gene assigned.
- 5-Aminopentanoate + 2-Oxoglutarate <-> L-glutamate + 5-Oxopentanoate in the cytosol. 5-aminopentanoate:2-oxoglutarate aminotransferase (EC 2.6.1.48), no gene assigned. MetaNetX MNXR30727.
- 2-Oxoglutarate + N-Succinyl-LL-2,6-diaminoheptanedioate <-> L-glutamate + N-Succinyl-2-L-amino-6-oxoheptanedioate in the cytosol. succinyldiaminopimelate transaminase (EC 2.6.1.17), encoded by 1042803.5.3728_8.peg. MetaNetX MNXR32377.
- H2O + NAD+ + 5-Oxopentanoate <-> Glutarate + 2 H+ + NADH in the cytosol. glutarate-semialdehyde:NAD+ oxidoreductase (EC 1.2.1.20), no gene assigned. MetaNetX MNXR4009.
- ATP + CoA + Glutarate -> ADP + glutaryl-CoA(5-) + phosphate in the cytosol. glutaryl-CoA synthetase (EC 6.2.1.6), no gene assigned.
- 2 H2O + NAD+ + Piperideine -> 5-Aminopentanoate + H+ + NADH in the cytosol. Piperideine dehydrogenase (EC 1.5.1), no gene assigned.
- L-lysine <-> D-lysine in the cytosol. Lysine racemase, encoded by HUSEC41_RS22235 or HUSEC41_RS13455.
- L-Aspartate 4-semialdehyde + Pyruvate <-> 4-hydroxy-tetrahydrodipicolinate + H2O + H+ in the cytosol. 4-hydroxy-tetrahydrodipicolinate synthase, encoded by 1042803.5.2716.peg.
- 4-hydroxy-tetrahydrodipicolinate + H+ + NADH <-> H2O + NAD+ + 2,3,4,5-Tetrahydrodipicolinate in the cytosol. 4-hydroxy-tetrahydrodipicolinate reductase, encoded by 1042803.5.30.peg.
- H2O + Succinyl-CoA + 2,3,4,5-Tetrahydrodipicolinate -> CoA + N-Succinyl-2-L-amino-6-oxoheptanedioate in the cytosol. tetrahydrodipicolinate succinylase (EC 2.3.1.117), encoded by 1042803.5.174.peg. MetaNetX MNXR5036.
- H2O + N6-Acetyl-LL-2,6-diaminoheptanedioate <-> LL-2,6-Diaminoheptanedioate + Acetate in the cytosol. N-acetyl-L,L-diaminopimelate deacetylase (EC 3.5.1.47), encoded by 1042803.5.4269_17.peg. MetaNetX MNXR6536.
- LL-2,6-Diaminoheptanedioate <-> meso-2,6-Diaminoheptanedioate in the cytosol. diaminopimelate epimerase (EC 5.1.1.7), encoded by WP_001160654.1 or HUSEC41_RS22045. MetaNetX MNXR1432.
- meso-2,6-Diaminoheptanedioate + H+ -> CO2 + L-lysine in the cytosol. diaminopimelate decarboxylase (EC 4.1.1.20), encoded by 1042803.5.2389_21.peg or 1042803.5.4285_22.peg. MetaNetX MNXR1430.
- S-Adenosyl-L-methionine + Peptidyl-L-lysine -> Protein N6-Methyl-L-Lysine + S-Adenosyl-L-homocysteine in the cytosol. HMR 6975 (EC 2.1.1.43), encoded by HUSEC41_RS12905. Rhea 51739; KEGG R03875.
- Protein N6-Methyl-L-Lysine + S-Adenosyl-L-methionine -> Protein N6,N6-dimethyl-L-lysine + S-Adenosyl-L-homocysteine in the cytosol. S-Adenosyl-L-Methionine:Cytochrome-C-L-Lysine N6-Methyltransferase (EC 2.1.1.43), encoded by HUSEC41_RS12905. Rhea 54199; KEGG R04866.
- H2O + N-Succinyl-LL-2,6-diaminoheptanedioate -> LL-2,6-Diaminoheptanedioate + Succinate in the cytosol. succinyl-diaminopimelate desuccinylase (EC 3.5.1.18), encoded by 1042803.5.2708.peg. MetaNetX MNXR4792.

Subsystem: Lysine metabolism